One subsystem of AGORA 1.03 Ruminococcus flavefaciens ATCC 19208, a genome-scale metabolic model of Ruminococcus flavefaciens ATCC 19208: 9 reactions and 4 genes.

1. 5aizc decarboxylase
   5-amino-1-(5-phospho-D-ribosyl)imidazole-4-carboxylate + H+ => 5-amino-1-(5-phospho-D-ribosyl)imidazole + CO2  (cytosol)
   Genes: (g.210295.CDS.398 and unknown gene) or g.210295.CDS.398

2. 5-Nucleotidase (IMP), EC 3.1.3.5, 3.1.3.99
   H2O + IMP => Inosine + phosphate  (cytosol)

3. Purine-Nucleoside Phosphorylase (Inosine), EC 2.4.2.1, 2.4.2.15
   Inosine + phosphate <=> Hypoxanthine + alpha-D-Ribose 1-phosphate  (cytosol)
   Genes: g.210295.CDS.690

4. Purine-Nucleoside Phosphorylase (Deoxyinosine), EC 2.4.2.1, 2.4.2.4
   Deoxyinosine + phosphate <=> 2-Deoxy-D-ribose 1-phosphate + Hypoxanthine  (cytosol)
   Genes: g.210295.CDS.690

5. Purine-Nucleoside Phosphorylase (Deoxyadenosine), EC 2.4.2.1
   2-deoxyadenosine + phosphate <=> 2-Deoxy-D-ribose 1-phosphate + Adenine  (cytosol)
   Genes: g.210295.CDS.690

6. Purine-Nucleoside Phosphorylase (Deoxyguanosine), EC 2.4.2.1, 2.4.2.4
   Deoxyguanosine + phosphate <=> 2-Deoxy-D-ribose 1-phosphate + Guanine  (cytosol)
   Genes: g.210295.CDS.690

7. Guanine Deaminase, EC 3.5.4.3
   Guanine + H2O + H+ => Ammonium + Xanthine  (cytosol)
   Genes: g.210295.CDS.551

8. Xanthine phosphoribosyltransferase, reversible
   Diphosphate + Xanthosine 5-phosphate <=> 5-Phospho-alpha-D-ribose 1-diphosphate + Xanthine  (cytosol)
   Genes: g.210295.CDS.2512

9. Purine-Nucleoside Phosphorylase (Guanosine), EC 2.4.2.1, 2.4.2.15
   Guanosine + phosphate <=> Guanine + alpha-D-Ribose 1-phosphate  (cytosol)
   Genes: g.210295.CDS.690

Genes: g.210295.CDS.398, g.210295.CDS.551, g.210295.CDS.690, g.210295.CDS.2512

Subsystem: Purine catabolism